Drug metabolism in Fusobacterium gonidiaformans ATCC 25563
Subsystem of AGORA2 Fusobacterium gonidiaformans ATCC 25563, a genome-scale metabolic model of Fusobacterium gonidiaformans ATCC 25563, version 2.01. It holds 4 reactions and 2 genes.

- Chloramphenicol + H+ + NADPH <=> H2O + NADP+ + Nitrosochloramphenicol in the cytosol. Chloramphenicol Microbiota nitroreduction, encoded by 469615.3.746.peg.
- Clonazepam + 3 H+ + 3 NADPH <=> 7-Aminoclonazepam + 2 H2O + 3 NADP+ in the cytosol. Clonazepam Microbiota nitroreduction, encoded by 469615.3.746.peg.
- Gemcitabine + H2O + H+ => 2,2-Difluorodeoxyuridine + Ammonium in the cytosol. Cytidine Deaminase (Gemcitabine), encoded by 469615.3.511.peg.
- 3 H+ + 3 NADPH + Nitrazepam, Benzalin, Neozepam <=> 7-Amino Nitrozepam + 2 H2O + 3 NADP+ in the cytosol. Nitrazepam Microbiota nitroreduction, encoded by 469615.3.746.peg.

Genes: 469615.3.746.peg, 469615.3.511.peg